A KEGG organism pathway
Organism: Rhodopseudomonas palustris TIE-1 (Prokaryotes > Bacteria > Alphaproteobacteria > Rhodopseudomonas)
Projected from a reference pathway through KEGG orthologs, so not all of it need apply to this organism.

[Reactions]
- Squalene <=> Diploptene (R07322, EC 5.4.99.17). Catalysed by squalene-hopene/tetraprenyl-beta-curcumene cyclase: Rpal_4261.
- Squalene => Diplopterol. Squalene + H2O <=> Diplopterol (R07323, EC 4.2.1.129). Catalysed by squalene-hopene/tetraprenyl-beta-curcumene cyclase: Rpal_4261.

The pathway described above: Sesquiterpenoid and triterpenoid biosynthesis - Rhodopseudomonas palustris TIE-1
KEGG pathway rpt00909
Class: Metabolism > Metabolism of terpenoids and polyketides
